Exchange and demand reactions in an organism or community that the file does not name
Subsystem of GCF_017751225.1 (allons42/eBiota), a genome-scale metabolic model of an organism or community that the file does not name. It holds 207 reactions.

Boundary reactions, extracellular space, both ways: (S)-Propane-1,2-diol; D-Glucose; H2O; 2',3'-Cyclic AMP; 2',3'-Cyclic CMP; 2',3'-Cyclic GMP; 2',3'-Cyclic UMP; 2,3-diaminopropionate; H+; Bicarbonate; 2 Hydroxymethyl phenol; 2-Phosphoglycolate; 3,4-Dihydroxybenzoate; L-Leucine; 3'-AMP; 3'-cmp; 3'-GMP; 3 Hydroxyphenylacetic acid; 3-Methylbutanoic acid; 3'-UMP; 4-Hydroxybenzaldehyde; 4-Hydroxy-benzyl alcohol; 4-Hydroxybenzoate; L-Alanine; Chloride; L-Arabinose; L Arabinitol; 4-Aminobutanoate; Acetoacetate; Acetaldehyde; N-Acetyl-D-glucosamine; Acetate; Choline; N-Acetyl-D-mannosamine; Phosphate; R Acetoin; Ammonium; Adenine; Agmatine; L-Malate; D-Alanyl-D-alanine; D-Alanine; L-Glutamine; Glycine; L-Serine; L-Threonine; L-Arginine; Allantoin; Cys-Gly; Maltose; N-Acetyl-D-glucosamine(anhydrous)N-Acetylmuramic acid; D Arabinose; Fe3+; Arbutin; L-Lysine; Ornithine; L-Aspartate; Arsenite; Arsenate; Potassium; L-Proline; Cellobiose; Methanol; Alpha Methyl D glucoside; Beta Methylglucoside; Butanol; Butanesulfonate; Butyrate (n-C4:0); Benzoate; Calcium; Cellulose (n=6 repeating units); Choline sulfate; N,N'-diacetylchitobiose; Citrate; Magnesium; Mn2+; Co2+; Zinc; Succinate; Formate; Cold adapted KDO(2)-lipid (A); Oxalate; CO2; L-Carnitine; Cu2+; Cu+; O2; L-Glutamate; Cytidine; Decanoate (n-C10:0); Deoxyribose; D-Serine; Phosphoethanolamine KDO(2)-lipid (A); D-Galacturonate; Ethanolamine; Ethanesulfonate; Ethanol; H2; Formaldehyde; Fe2+; Folate; D-Fructose; Fumarate; D-Glucose 1-phosphate; Alpha-D-Galactose 1-phosphate; D-Galactose; L-Galactonate; Galactitol; D-Glucosamine; Reduced glutathione; D-Gluconate; D-Glucuronate; Beta-1,3/1,4-glucan (Barley, n=6, Glc beta1->3,4 Glc); Beta-1,3/1,4-glucan (Barley, n=4, Glc beta1->3,4 Glc); D-Glyceraldehyde; Glycine betaine; Glycolate; Glycerol; 4-Amino-4-deoxy-L-arabinose modified core oligosaccharide lipid A (G. metallireducens, variant 1); 4-Amino-4-deoxy-L-arabinose modified core oligosaccharide lipid A (G. metallireducens, variant 2); Guanosine; Oxidized glutathione; Hydrogen peroxide; Guanine; Hydrogen sulfide; Protoheme; L-Histidine; 4-Hydroxyphenylacetate; Hydroquinone; Hypoxanthine; Taurine; Indole 3 acetaldehyde; L-Isoleucine; Indole; Myo-Inositol; Isethionic acid; KDO(2)-lipid IV(A); Lactose; L-Cysteate; KDO(2)-lipid (A); L-Lactate; Laminaribiose; D-Mannose 1-phosphate; D-Mannose; Melibiose; L-Methionine; L Methionine S oxide; L methionine R oxide; D-Mannitol; Molybdate.
Boundary reactions, extracellular space, both ways: Undecaprenyl diphosphate; Methanesulfonate; Nitrous oxide; Nitrogen; NMN; Nitrite; Nitrate; Nitric oxide; Uridine; Undecaprenyl diphosphate galactose-rhamnose-mannose-abequose-acetyl; Octanoate (n-C8:0); Phenylacetic acid; Phthiocerol dimycocerosate A (Mtb); Phosphoenolpyruvate; Propionate (n-C3:0); L-Prolinylglycine; D-O-Phosphoserine; Putrescine; Pyruvate; UDPglucose; Sulfate; Urate; L-Valine; Raffinose; Spermidine; Urea; D-Ribose; L-Rhamnose; Salmochelin-S4-Fe-III; Salmochelin-S4; Salicin; D-Sorbitol; Sulfite; Sulfur; Sucrose; Sulfoacetate; Tetrathionate; Thiamin; Thymine; Toluene; Trehalose; Thiosulfate; Undecaprenyl phosphate; Vanillate; Xanthine; Xanthosine; Xylan (4 backbone units, 1 glcur side chain); Xylotriose; D-Xylose; Xylobiose.
Boundary reactions, cytosol, leaves the system: 2-Octaprenyl-6-hydroxyphenol; 4-Hydroxy-benzyl alcohol; 5'-deoxyribose; Bis-molybdopterin guanine dinucleotide; Lipoate (protein bound); Molybdate; Oxamate.